Thiamine metabolism in Levilactobacillus brevis
Subsystem of Lactobacillus brevis strain TMW 1.2112 (Tjmoutinho/Lactobacillus), a genome-scale metabolic model of Levilactobacillus brevis. It holds 7 reactions and 8 genes.
The model file names no subsystems; reactions are grouped by the subsystem or pathway that their identifiers have in BiGG, VMH, KEGG or MetaCyc, so a group may be only a fragment of its pathway.

1. ATP:thiamine diphosphotransferase (rxn00440_c), EC 2.7.6.2
   ATP + Thiamin <=> AMP + TPP + H+  (cytosol)
   Genes: 1580__SBML_DOTuSBML_DOT__peg_._1517

2. ATP:thiamin-phosphate phosphotransferase (rxn00438_c), EC 2.7.4.16
   ATP + H+ + Thiamine phosphate <=> ADP + TPP  (cytosol)
   Genes: 1580__SBML_DOTuSBML_DOT__peg_._1396

3. Thiamin hydrolase (rxn01537_c), EC 3.5.99.2
   H2O + Thiamin => H+ + Toxopyrimidine + 4-Methyl-5--2-hydroxyethyl-thiazole  (cytosol)
   Genes: 1580__SBML_DOTuSBML_DOT__peg_._607 or 1580__SBML_DOTuSBML_DOT__peg_._1841

4. ATP:4-amino-5-hydroxymethyl-2-methylpyrimidine 5-phosphotransferase (rxn02484_c), EC 2.7.1.49
   ATP + Toxopyrimidine <=> ADP + H+ + 4-Amino-5-phosphomethyl-2-methylpyrimidine  (cytosol)
   Genes: 1580__SBML_DOTuSBML_DOT__peg_._312 or 1580__SBML_DOTuSBML_DOT__peg_._503

5. ATP:4-amino-2-methyl-5-phosphomethylpyrimidine phosphotransferase (rxn03108_c), EC 2.7.4.7
   ATP + H+ + 4-Amino-5-phosphomethyl-2-methylpyrimidine <=> ADP + 4-Amino-2-methyl-5-diphosphomethylpyrimidine  (cytosol)
   Genes: 1580__SBML_DOTuSBML_DOT__peg_._312 or 1580__SBML_DOTuSBML_DOT__peg_._503

6. 2-methyl-4-amino-5-hydroxymethylpyrimidine-diphosphate:4-methyl-5-(2-phosphoethyl)-thiazole 2-methyl-4-aminopyridine-5-methenyltransferase (rxn02305_c), EC 2.5.1.3
   4-Methyl-5--2-phosphoethyl-thiazole + 4-Amino-2-methyl-5-diphosphomethylpyrimidine <=> PPi + Thiamine phosphate  (cytosol)
   Genes: 1580__SBML_DOTuSBML_DOT__peg_._313

7. ATP:4-methyl-5-(2-hydroxyethyl)-thiazole 2-phosphotransferase (rxn03075_c), EC 2.7.1.50
   ATP + 4-Methyl-5--2-hydroxyethyl-thiazole <=> ADP + H+ + 4-Methyl-5--2-phosphoethyl-thiazole  (cytosol)
   Genes: 1580__SBML_DOTuSBML_DOT__peg_._311

Genes: 1580__SBML_DOTuSBML_DOT__peg_._313, 1580__SBML_DOTuSBML_DOT__peg_._312, 1580__SBML_DOTuSBML_DOT__peg_._503, 1580__SBML_DOTuSBML_DOT__peg_._1517, 1580__SBML_DOTuSBML_DOT__peg_._607, 1580__SBML_DOTuSBML_DOT__peg_._1841, 1580__SBML_DOTuSBML_DOT__peg_._311, 1580__SBML_DOTuSBML_DOT__peg_._1396